A KEGG organism pathway
Organism: Methylobacterium sp. CLZ (Prokaryotes > Bacteria > Alphaproteobacteria > Methylobacterium)
Genes are placed on KEGG's reference pathway by orthology. The organism may not use every step.
Only part of this genome's gene assignments is listed here.

Interactions and regulation (reference wiring, genes placed by orthology)
* Key: -> activation, -| inhibition, => induced expression, =| repressed expression, --- binding, -+- dissociation, ..> indirect effect, -/- lost interaction, ... state change.
* Sulfate/Thiosulfate is linked to cysT (relation type not given)
* Orthophosphate is linked to the complex of pstA + pstC + pstS (relation type not given)
* Tungstate is linked to the complex of CLZ_13020 [tupC] + CLZ_13015 [tupB] + CLZ_13025 [tupA] (relation type not given)
* Nitrate/Nitrite/Cyanate is linked to the complex of CLZ_22520 [nrtC] + ntrB + CLZ_22530 [nrtA] (relation type not given)
* Capsular polysaccharide is linked to CLZ_03380 [kpsT] (relation type not given)
* L-Glutamate/L-Aspartate is linked to the complex of CLZ_19545 [gltL] + CLZ_19535 [gltJ] + CLZ_19540 [gltK] + CLZ_19530 [gltI] (relation type not given)
* Fe3+ is linked to the complex of CLZ_02345 [afuB] + CLZ_02340 [afuA] (relation type not given)
* Molybdate is linked to modA (relation type not given)
* Lipoprotein is linked to CLZ_04715 [lolC_E_F] (relation type not given)
* Putrescine is linked to the complex of CLZ_20690 [potI] + CLZ_20695 [potH] (relation type not given)
* Lipopolysaccharide is linked to the complex of lptB + lptG + lptF (relation type not given)
* Heme is linked to the complex of ccmA + ccmB (relation type not given)
* Betaine/Choline/L-Proline is linked to the complex of CLZ_17905 [proW] + CLZ_17910 [proX] (relation type not given)
* Betaine/Choline/L-Proline is linked to CLZ_02040 [opuC] (relation type not given)
* L-Valine/L-Leucine/L-Isoleucine is linked to the complex of CLZ_21525 [livG] + CLZ_21520 [livH] (relation type not given)
* Urea is linked to the complex of urtE + urtD + urtC + urtB + urtA/CLZ_05565 [urtA] (relation type not given)
* Oligopeptide is linked to the complex of CLZ_21130 [oppC] + CLZ_21125 [oppB] + CLZ_21120 [oppA] (relation type not given)
* Dipeptide/Heme/5-Aminolevulinate is linked to CLZ_09430 [dppA] (relation type not given)
* Phospholipid is linked to the complex of CLZ_03765 [mlaF] + CLZ_03760 [mlaE] + CLZ_15970 [mlaC] + CLZ_03770 [mlaD] (relation type not given)

Genes
* CLZ_21525: branched-chain amino acid transport system ATP-binding protein [K01995, K01996]
* CLZ_21520: branched-chain amino acid transport system permease protein [K01997]
* CLZ_17905: glycine betaine/proline transport system permease protein [K02001]
* CLZ_17910: glycine betaine/proline transport system substrate-binding protein [K02002]
* CLZ_02345: iron(III) transport system permease protein [K02011]
* CLZ_02340: iron(III) transport system substrate-binding protein [K02012]
* modA (CLZ_22435): molybdate transport system substrate-binding protein [K02020]
* pstC (CLZ_23640): phosphate transport system permease protein [K02037]
* pstA (CLZ_23645): phosphate transport system permease protein [K02038]
* pstS (CLZ_23635): phosphate transport system substrate-binding protein [K02040]
* cysT (CLZ_02395): sulfate/thiosulfate transport system permease protein [K02046]
* CLZ_03765: phospholipid/cholesterol/gamma-HCH transport system ATP-binding protein [K02065]
* CLZ_03760: phospholipid/cholesterol/gamma-HCH transport system permease protein [K02066]
* CLZ_03770: phospholipid/cholesterol/gamma-HCH transport system substrate-binding protein [K02067]
* ccmA (CLZ_11945): heme exporter protein A [K02193; EC 7.6.2.5]
* ccmB (CLZ_11940): heme exporter protein B [K02194]
* ccmD (CLZ_11835): heme exporter protein D [K02196]
* CLZ_22475: vitamin B12/bleomycin/antimicrobial peptide transport system ATP-binding/permease protein [K02471]
* CLZ_13025: tungstate transport system substrate-binding protein [K05772]
* CLZ_13015: tungstate transport system permease protein [K05773]
* CLZ_02040: osmoprotectant transport system substrate-binding protein [K05845]
* CLZ_14345: putative pyoverdin transport system ATP-binding/permease protein [K06160]
* CLZ_13020: tungstate transport system ATP-binding protein [K06857; EC 7.3.2.6]
* lptB (CLZ_11260): lipopolysaccharide export system ATP-binding protein [K06861; EC 7.5.2.5]
* lptF (CLZ_17500): lipopolysaccharide export system permease protein [K07091]
* CLZ_15970: phospholipid transport system substrate-binding protein [K07323]
* CLZ_03380: capsular polysaccharide transport system ATP-binding protein [K09689; EC 7.6.2.12]
* CLZ_04715: lipoprotein-releasing system permease protein [K09808]
* CLZ_13095: cell division transport system permease protein [K09811]
* ftsE (CLZ_13090): cell division transport system ATP-binding protein [K09812]
* CLZ_19530: glutamate/aspartate transport system substrate-binding protein [K10001]
* CLZ_19540: glutamate/aspartate transport system permease protein [K10002]
* CLZ_19535: glutamate/aspartate transport system permease protein [K10003]
* CLZ_19545: glutamate/aspartate transport system ATP-binding protein [K10004; EC 7.4.2.1]
* CLZ_20690: putrescine transport system permease protein [K11074]
* CLZ_20695: putrescine transport system permease protein [K11075]
* lptG (CLZ_17505): lipopolysaccharide export system permease protein [K11720]
* urtA (CLZ_04980): urea transport system substrate-binding protein [K11959]
* CLZ_05565: urea transport system substrate-binding protein [K11959]
* urtA (CLZ_15615): urea transport system substrate-binding protein [K11959]
* urtB (CLZ_05560): urea transport system permease protein [K11960]
* urtB (CLZ_15610): urea transport system permease protein [K11960]
* urtC (CLZ_05555): urea transport system permease protein [K11961]
* urtC (CLZ_15605): urea transport system permease protein [K11961]
* urtD (CLZ_05550): urea transport system ATP-binding protein [K11962]
* urtD (CLZ_15600): urea transport system ATP-binding protein [K11962]
* urtE (CLZ_05545): urea transport system ATP-binding protein [K11963]
* urtE (CLZ_15595): urea transport system ATP-binding protein [K11963]
* CLZ_09430: dipeptide transport system substrate-binding protein [K12368]
* yejB (CLZ_01795): microcin C transport system permease protein [K13894]
* CLZ_11335: microcin C transport system permease protein [K13895]
* CLZ_08545: microcin C transport system ATP-binding protein [K13896]
* CLZ_22530: nitrate/nitrite transport system substrate-binding protein [K15576]
* ntrB (CLZ_22525): nitrate/nitrite transport system permease protein [K15577]
* CLZ_22520: nitrate/nitrite transport system ATP-binding protein [K15578; EC 7.3.2.4]
* CLZ_21120: oligopeptide transport system substrate-binding protein [K15580]
* CLZ_21125: oligopeptide transport system permease protein [K15581]
* CLZ_21130: oligopeptide transport system permease protein [K15582]
* CLZ_06090: ATP-binding cassette, subfamily C, bacterial CydC [K16012]
* CLZ_06095: ATP-binding cassette, subfamily C, bacterial CydD [K16013]
* CLZ_02860: ATP-binding cassette, subfamily B, multidrug efflux pump [K18893]
* CLZ_02390: sulfate/thiosulfate transport system substrate-binding protein [K23163]
* CLZ_23790: ATP-binding cassette, subfamily B, heavy metal transporter [K24821]

The pathway described above: ABC transporters - Methylobacterium sp. CLZ
KEGG pathway mecl02010
Class: Environmental Information Processing > Membrane transport
